Carnobacterium_maltaromaticum_A41_bc85_testmultiplegenomes (TheMEMOLab/SalmonMicrobialGenomeAtlas_SMGA): Butanoate metabolism
Organism: Carnobacterium maltaromaticum
4 reactions and 4 genes.
The model file names no subsystems; reactions are grouped by the subsystem or pathway that their identifiers have in BiGG, VMH, KEGG or MetaCyc, so a group may be only a fragment of its pathway.

1. Butanoyl CoA acetate CoA transferase, EC 2.8.3.8
   Acetate + Butanoyl-CoA → Acetyl-CoA + Butyrate (n-C4:0)  (cytosol)
   Genes: Carnobacterium_maltaromaticum_A41_bc85__testmultiplegenomes.RAST.CDS.1044

2. Acetoacetate CoA ligase AMP forming, EC 6.2.1.16
   ATP + CoA + Acetoacetate → H+ + Diphosphate + AMP + Acetoacetyl-CoA  (cytosol)
   Genes: Carnobacterium_maltaromaticum_A41_bc85__testmultiplegenomes.RAST.CDS.204

3. R03544, EC 1.1.1.-
   H+ + NADH + Butanal → NAD+ + Butanol  (cytosol)
   Genes: Carnobacterium_maltaromaticum_A41_bc85__testmultiplegenomes.RAST.CDS.1292

4. S 2 Hydroxy 2 methyl 3 oxobutanoate carboxy lyase, EC 4.1.1.5
   H+ + alac_S → CO2 + actn_R  (cytosol)
   Genes: Carnobacterium_maltaromaticum_A41_bc85__testmultiplegenomes.RAST.CDS.1436